Nitrogen cycle - Azospira inquinata
KEGG pathway aiq01310
Organism: Azospira inquinata (Prokaryotes > Bacteria > Betaproteobacteria > Azospira)
Projected from a reference pathway through KEGG orthologs, so not all of it need apply to this organism.
Only part of this genome's gene assignments is listed here.
Class: Pathway map

This map is essentially the same as map00910 Nitrogen metabolism, but an emphasis here is how chemical compounds are transformed as a biogeochemical cycle and how different microorganisms are involved in specific transformation processes represented by KEGG module M numbers. They include: nitrogen fixation of converting atmospheric nitrogen to ammonia by diazotrophs, such as Rhizobium and Klebsiella, nitrification or oxidation of ammonia to nitrite and nitrate by denitrifying bacteria, such as Nitrosospira, denitrification or reduction of nitrate ultimately to molecular nitrogen by denitrifying bacteria, such as Pseudomonas, dissimilatory nitrate reduction from nitrate to ammonia by many bacteria including Enterobacteria, and annamox or anaerobic ammonium oxidation for conversion of nitrite and ammonium ion directly to molecular nitrogen by certain Planctomycetota. In the nitrogen cycle, eukaryotes are involved only in the energy-consuming assimilatory nitrate reduction. More details of organism groups responsible for each transformation step can be viewed from Taxonomy mapping.

Assimilatory nitrate reduction, nitrate => ammonia (module M00531, complete in this genome)
1. Nitrate => Nitrite. Nitrite + Acceptor + H2O <=> Nitrate + Reduced acceptor (R00798, EC 1.7.99.-). Catalysed by nitrate reductase / nitrite oxidoreductase, alpha subunit: Azoinq_09875; nitrate reductase / nitrite oxidoreductase, beta subunit: narH (Azoinq_09880); assimilatory nitrate reductase catalytic subunit: Azoinq_04060; nitrate reductase gamma subunit: narI (Azoinq_09890).
2. Nitrite => Ammonia. Ammonia + 3 NAD+ + 2 H2O <=> Nitrite + 3 NADH + 3 H+ (R00787, EC 1.7.1.4). Catalysed by nitrite reductase [NAD(P)H] small subunit: nirD (Azoinq_04065); nitrite reductase [NAD(P)H] large subunit: Azoinq_04070. Alternatively: Ammonia + 3 NADP+ + 2 H2O <=> Nitrite + 3 NADPH + 3 H+ (R00789, EC 1.7.1.4). Catalysed by nitrite reductase [NAD(P)H] small subunit: nirD; nitrite reductase [NAD(P)H] large subunit: Azoinq_04070.

Denitrification, nitrate => nitrogen (module M00529, partly present)
1. Nitrate => Nitrite. Reaction R00798 (Azoinq_09875, narH, Azoinq_04060, narI), as in step 1 of module M00531.
2. Nitrite => Nitric oxide. Nitric oxide + H2O + Ferricytochrome c <=> Nitrite + Ferrocytochrome c + H+ (R00783, EC 1.7.2.1). Catalysed by nitrite reductase (NO-forming) / hydroxylamine reductase: Azoinq_02175. Alternatively: Nitric oxide + H2O + Oxidized azurin <=> Nitrite + Reduced azurin + H+ (R00785, EC 1.7.2.1). Catalysed by nitrite reductase (NO-forming) / hydroxylamine reductase: Azoinq_02175.
3. Nitric oxide => Nitrous oxide. 2 Nitric oxide + 2 Ferrocytochrome c + 2 H+ <=> Nitrous oxide + 2 Ferricytochrome c + H2O (R00294, EC 1.7.2.5). Catalysed by nitric oxide reductase subunit B: Azoinq_02220.
4. Nitrous oxide => Nitrogen. Reaction R02804.

Further reactions
  Nitrogen => Ammonia. 16 ATP + Nitrogen + 8 Reduced ferredoxin + 8 H+ + 16 H2O <=> 16 Orthophosphate + 16 ADP + 8 Oxidized ferredoxin + 2 Ammonia + Hydrogen (R05185, EC 1.18.6.1). Catalysed by nitrogenase delta subunit: anfG (Azoinq_01265); nitrogenase molybdenum-iron protein alpha chain: anfD (Azoinq_01260), nifD (Azoinq_06055); nitrogenase iron protein NifH: nifH (Azoinq_00380), Azoinq_01255, nifH (Azoinq_06060); nitrogenase molybdenum-iron protein beta chain: anfK (Azoinq_01270), nifK (Azoinq_06050).
  Nitrogen => Ammonia. 12 Reduced ferredoxin + 12 H+ + Nitrogen + 40 ATP + 40 H2O <=> 12 Oxidized ferredoxin + 3 Hydrogen + 2 Ammonia + 40 ADP + 40 Orthophosphate (R12084, EC 1.18.6.2). Catalysed by vanadium-dependent nitrogenase alpha chain: vnfD (Azoinq_00330); vanadium-dependent nitrogenase beta chain: vnfK (Azoinq_00320); vanadium nitrogenase delta subunit: vnfG (Azoinq_00325).
  Nitrate => Nitrite. Nitrate + Hydroquinone <=> Nitrite + Quinone + H2O (R09497, EC 1.7.5.1). Catalysed by nitrate reductase / nitrite oxidoreductase, alpha subunit: Azoinq_09875; nitrate reductase / nitrite oxidoreductase, beta subunit: narH; nitrate reductase gamma subunit: narI.

Modules complete in this genome
  Assimilatory nitrate reduction, nitrate => ammonia (M00531)
  Nitrogen fixation, nitrogen => ammonia (M00175)
